AGORA2 Erysipelotrichaceae bacterium 2 2 44A: Nucleotide interconversion
Organism: Erysipelotrichaceae bacterium 2 2 44A
55 reactions and 39 genes.

- AMP + ATP ⇌ 2 ADP in the cytosol. Adenylate Kinase (EC 2.7.4.3), encoded by HMPREF9022_RS00185.
- ATP → 3,5-cyclic AMP(1-) + Diphosphate in the cytosol. Adenylate Cyclase (EC 4.6.1.1), encoded by (HMPREF9022_RS00465 or HMPREF9022_RS09960) or (HMPREF9022_RS09960 or HMPREF9022_RS00465).
- ADPribose + H2O → AMP + 2 H+ + alpha-D-Ribose 5-phosphate in the cytosol. ADPribose Diphosphatase (EC 3.6.1.13), encoded by HMPREF9022_RS08440.
- L-aspartate + GTP + IMP → N6-(1,2-Dicarboxyethyl)-AMP + GDP + 2 H+ + phosphate in the cytosol. Adenylosuccinate Synthase (EC 6.3.4.4), encoded by HMPREF9022_RS08000.
- H2O + adenosine 3,5-bismonophosphate(4-) → AMP + phosphate in the cytosol. 3, 5-Bisphosphate Nucleotidase (EC 3.1.3.7, 3.1.3.97), no gene assigned.
- ATP + Cytidine → ADP + CMP + H+ in the cytosol. ATPcytidine 5-Phosphotransferase (EC 2.7.1.213, 2.7.1.48), encoded by HMPREF9022_RS08835 or HMPREF9022_RS04780.
- Cytidine + GTP → CMP + GDP + H+ in the cytosol. cytidine kinase (GTP) (EC 2.7.1.213, 2.7.1.48), encoded by HMPREF9022_RS08835 or HMPREF9022_RS04780.
- ATP + CMP ⇌ ADP + CDP in the cytosol. Cytidylate Kinase (CMP) (EC 2.7.4.14, 2.7.4.25), encoded by HMPREF9022_RS18610 or HMPREF9022_RS08105.
- ATP + CDP ⇌ ADP + CTP in the cytosol. Nucleoside-Diphosphate Kinase (ATP:CDP) (EC 2.7.4.6), encoded by HMPREF9022_RS15770.
- CTP + Reduced thioredoxin → dCTP + H2O + Oxidized thioredoxin in the cytosol. ribonucleoside-triphosphate reductase (CTP) (EC 1.17.4.2), encoded by HMPREF9022_RS19410 or HMPREF9022_RS04305 or HMPREF9022_RS10090.
- ATP + dCDP ⇌ ADP + dCTP in the cytosol. Nucleoside-Diphosphate Kinase (ATP:dCDP) (EC 2.7.4.6), encoded by HMPREF9022_RS15770.
- CDP + Reduced thioredoxin → dCDP + H2O + Oxidized thioredoxin in the cytosol. Ribonucleoside-Diphosphate Reductase (CDP) (EC 1.17.4.1), encoded by HMPREF9022_RS16740 or HMPREF9022_RS16735.
- ATP + dCMP ⇌ ADP + dCDP in the cytosol. Cytidylate Kinase (dCMP) (EC 2.7.4.13, 2.7.4.14, 2.7.4.25), encoded by HMPREF9022_RS18610 or HMPREF9022_RS08105.
- ATP + dGMP ⇌ ADP + dGDP in the cytosol. Deoxyguanylate Kinase (dGMP:ATP) (EC 2.7.4.12, 2.7.4.13, 2.7.4.8), encoded by HMPREF9022_RS05530 or HMPREF9022_RS22360.
- ATP + dGDP ⇌ ADP + dGTP in the cytosol. Nucleoside-Diphosphate Kinase (ATP:dGDP) (EC 2.7.4.6), encoded by HMPREF9022_RS15770.
- dGTP + H2O → Deoxyguanosine + triphosphate(5-) in the cytosol. Nucleoside triphosphate tripolyhydrolase (EC 3.1.5.1), encoded by HMPREF9022_RS18525 or HMPREF9022_RS19660 or HMPREF9022_RS03040.
- AMP + triphosphate(5-) ⇌ ADP + Diphosphate in the cytosol. adenylate kinase (Inorganic triphosphate) (EC 2.7.4.3), encoded by HMPREF9022_RS00185.
- ATP + Deoxyuridine → ADP + dUMP + H+ in the cytosol. Deoxyuridine Kinase (ATP:Deoxyuridine) (EC 2.7.1.145, 2.7.1.21), encoded by HMPREF9022_RS11585.
- dUMP + 5,10-Methylenetetrahydrofolate → 7,8-Dihydrofolate + dTMP in the cytosol. Thymidylate Synthase (EC 2.1.1.45), no gene assigned.
- ATP + dTMP → ADP + dTDP in the cytosol. DTMP Kinase (EC 2.7.4.12, 2.7.4.13, 2.7.4.9), encoded by HMPREF9022_RS10030.
- ATP + dTDP ⇌ ADP + dTTP in the cytosol. Nucleoside-Diphosphate Kinase (ATP:dTDP) (EC 2.7.4.6), encoded by HMPREF9022_RS15770.
- Deoxyuridine + phosphate ⇌ 2-Deoxy-D-ribose 1-phosphate + uracil in the cytosol. Deoxyuridine Phosphorylase (EC 2.4.2.1, 2.4.2.2, 2.4.2.3, 2.4.2.4), encoded by (HMPREF9022_RS02550 or HMPREF9022_RS15855 or HMPREF9022_RS13205 or HMPREF9022_RS17855) or HMPREF9022_RS07665.
- H2O + IMP + NAD+ → H+ + NADH + Xanthosine 5-phosphate in the cytosol. IMP Dehydrogenase (EC 1.1.1.205), encoded by HMPREF9022_RS22205.
- ATP + L-glutamine + H2O + Xanthosine 5-phosphate → AMP + L-glutamate + GMP + 2 H+ + Diphosphate in the cytosol. GMP Synthase (EC 6.3.5.2), encoded by HMPREF9022_RS06435 or HMPREF9022_RS02905.
- ATP + GMP ⇌ ADP + GDP in the cytosol. Guanylate Kinase (GMP:ATP) (EC 2.7.4.8), encoded by HMPREF9022_RS22360 or HMPREF9022_RS05530.
- dATP + GMP ⇌ dADP + GDP in the cytosol. guanylate kinase (GMPdATP) (EC 2.7.4.8), encoded by HMPREF9022_RS22360 or HMPREF9022_RS05530.
- ATP + dADP ⇌ ADP + dATP in the cytosol. Nucleoside-Diphosphate Kinase (ATP:dADP) (EC 2.7.4.6), encoded by HMPREF9022_RS15770.
- ATP + dAMP(2-) ⇌ ADP + dADP in the cytosol. ATP:AMP Phosphotransferase Ec:2.7.4.11, encoded by HMPREF9022_RS00185.
- GMP + H2O → Guanosine + phosphate in the cytosol. 5-Nucleotidase (GMP) (EC 3.1.3.5), encoded by HMPREF9022_RS07925.
- Guanosine + H2O → Guanine + D-ribose in the cytosol. Guanosine ribohydrolase (EC 3.2.2.1), encoded by HMPREF9022_RS13390.
- H2O + Xanthosine 5-phosphate → phosphate + xanthosine in the cytosol. 5-Nucleotidase (XMP) (EC 3.1.3.5), encoded by HMPREF9022_RS07925.
- phosphate + xanthosine ⇌ alpha-D-Ribose 1-phosphate + Xanthine in the cytosol. Purine-Nucleoside Phosphorylase (Xanthosine) (EC 2.4.2.-, 2.4.2.1), encoded by HMPREF9022_RS02550 or HMPREF9022_RS13205 or HMPREF9022_RS15855 or HMPREF9022_RS17855.
- Adenosine + phosphate ⇌ Adenine + alpha-D-Ribose 1-phosphate in the cytosol. Purine-Nucleoside Phosphorylase (Adenosine) (EC 2.4.2.1), encoded by HMPREF9022_RS17855 or HMPREF9022_RS15855 or HMPREF9022_RS13205 or HMPREF9022_RS02550.
- Adenine + H2O + H+ → Hypoxanthine + Ammonium in the cytosol. adenine deaminase (EC 3.5.4.2), encoded by HMPREF9022_RS00615 or HMPREF9022_RS09290 or HMPREF9022_RS09655 or HMPREF9022_RS13910.
- H2O + Hypoxanthine + NAD+ → H+ + NADH + Xanthine in the cytosol. hypoxanthine dehydrogenase (EC 1.17.1.4), encoded by HMPREF9022_RS12070 or HMPREF9022_RS12075.
- H2O + xanthosine → D-ribose + Xanthine in the cytosol. Xanthosine hydrolase (EC 3.2.2.8), encoded by HMPREF9022_RS13390.
- H2O + Inosine → Hypoxanthine + D-ribose in the cytosol. Inosine hydrolase (EC 3.2.2.8), encoded by HMPREF9022_RS13390.
- ATP + GDP ⇌ ADP + GTP in the cytosol. Nucleoside-Diphosphate Kinase (ATP:GDP) (EC 2.7.4.6), encoded by HMPREF9022_RS15770.
- ATP + UDP ⇌ ADP + UTP in the cytosol. Nucleoside-Diphosphate Kinase (ATP:UDP) (EC 2.7.4.6), encoded by HMPREF9022_RS15770.
- ATP + Ammonium + UTP → ADP + CTP + 2 H+ + phosphate in the cytosol. CTP Synthase (NH3) (EC 6.3.4.2), encoded by HMPREF9022_RS08015.
- Cytidine + UTP → CMP + H+ + UDP in the cytosol. UTPcytidine 5-phosphotransferase (EC 2.7.1.48), encoded by HMPREF9022_RS08835 or HMPREF9022_RS04780.
- Reduced thioredoxin + UTP → dUTP + H2O + Oxidized thioredoxin in the cytosol. ribonucleoside-triphosphate reductase (UTP) (EC 1.17.4.2), encoded by HMPREF9022_RS10090 or HMPREF9022_RS04305 or HMPREF9022_RS19410.
- ATP + dUDP ⇌ ADP + dUTP in the cytosol. Nucleoside-Diphosphate Kinase (ATP:dUDP) (EC 2.7.4.6), encoded by HMPREF9022_RS15770.
- dAMP(2-) + H2O → 2-deoxyadenosine + phosphate in the cytosol. 5-Nucleotidase (dAMP) (EC 3.1.3.5, 3.1.3.89), encoded by HMPREF9022_RS07925.
- AMP + H2O → Adenosine + phosphate in the cytosol. 5-Nucleotidase (AMP) (EC 3.1.3.5), encoded by HMPREF9022_RS07925.
- dGMP + H2O → Deoxyguanosine + phosphate in the cytosol. 5-Nucleotidase (dGMP) (EC 3.1.3.5, 3.1.3.89), encoded by HMPREF9022_RS07925.
- ADP + Reduced thioredoxin → dADP + H2O + Oxidized thioredoxin in the cytosol. Ribonucleoside-Diphosphate Reductase (ADP) (EC 1.17.4.1), encoded by HMPREF9022_RS16740 or HMPREF9022_RS16735.
- GDP + Reduced thioredoxin → dGDP + H2O + Oxidized thioredoxin in the cytosol. Ribonucleoside-Diphosphate Reductase (GDP) (EC 1.17.4.1), encoded by HMPREF9022_RS16740 or HMPREF9022_RS16735.
- Reduced thioredoxin + UDP → dUDP + H2O + Oxidized thioredoxin in the cytosol. Ribonucleoside-Diphosphate Reductase (UDP) (EC 1.17.4.1), encoded by HMPREF9022_RS16740 or HMPREF9022_RS16735.
- ATP + Reduced thioredoxin → dATP + H2O + Oxidized thioredoxin in the cytosol. ribonucleoside-triphosphate reductase (ATP) (EC 1.17.4.2), encoded by HMPREF9022_RS19410 or HMPREF9022_RS04305 or HMPREF9022_RS10090.
- GTP + Reduced thioredoxin → dGTP + H2O + Oxidized thioredoxin in the cytosol. ribonucleoside-triphosphate reductase (GTP) (EC 1.17.4.2), encoded by HMPREF9022_RS10090 or HMPREF9022_RS04305 or HMPREF9022_RS19410.
- ATP + Thymidine → ADP + dTMP + H+ in the cytosol. Thymidine Kinase (ATP:Thymidine) (EC 2.7.1.145, 2.7.1.21), encoded by HMPREF9022_RS11585.
- ATP + UMP → ADP + UDP in the cytosol. uridylate kinase (UMP) (EC 2.7.4.22), no gene assigned.
- Cytidine + ITP(3-) → CMP + H+ + IDP(3-) in the cytosol. ITPcytidine 5-phosphotransferase (EC 2.7.4.14), encoded by HMPREF9022_RS18610 or HMPREF9022_RS08105.
- ATP + IDP(3-) ⇌ ADP + ITP(3-) in the cytosol. Nucleoside-Diphosphate Kinase (ATP:IDP) (EC 2.7.4.6), encoded by HMPREF9022_RS15770.